A KEGG organism pathway
Organism: Cutibacterium acnes C1 (Prokaryotes > Bacteria > Actinomycetota > Cutibacterium)
Derived from the reference map by orthology, which does not show that the pathway is active here.

## Reactions
* L-Tyrosine <=> 3-(4-Hydroxyphenyl)pyruvate. L-Tyrosine + 2-Oxoglutarate <=> 3-(4-Hydroxyphenyl)pyruvate + L-Glutamate (R00734, EC 2.6.1.9). Catalysed by histidinol-phosphate aminotransferase: PAC1_00165, PAC1_06030.
* Tyramine => 4-Hydroxyphenylacetaldehyde. Tyramine + H2O + Oxygen <=> 4-Hydroxyphenylacetaldehyde + Ammonia + Hydrogen peroxide (R02382, EC 1.4.3.4). Catalysed by monoamine oxidase: PAC1_01340.
* Maleylpyruvate <=> 3-Fumarylpyruvate (R03868, EC 5.2.1.4). Catalysed by maleylpyruvate isomerase: PAC1_04325.
* Succinate semialdehyde => Succinate. Succinate semialdehyde + NAD+ + H2O <=> Succinate + NADH + H+ (R00713, EC 1.2.1.16). Catalysed by succinate-semialdehyde dehydrogenase / glutarate-semialdehyde dehydrogenase: PAC1_00390.
* Succinate semialdehyde => Succinate. Succinate semialdehyde + NADP+ + H2O <=> Succinate + NADPH + H+ (R00714, EC 1.2.1.16, 1.2.1.79). Catalysed by succinate-semialdehyde dehydrogenase / glutarate-semialdehyde dehydrogenase: PAC1_00390.
* Dopamine => 3,4-Dihydroxyphenylacetaldehyde. Dopamine + H2O + Oxygen <=> 3,4-Dihydroxyphenylacetaldehyde + Ammonia + Hydrogen peroxide (R04300, EC 1.4.3.4). Catalysed by monoamine oxidase: PAC1_01340.
* 3-Methoxytyramine => 3-Methoxy-4-hydroxyphenylacetaldehyde. 3-Methoxytyramine + H2O + Oxygen <=> 3-Methoxy-4-hydroxyphenylacetaldehyde + Hydrogen peroxide + Ammonia (R04890, EC 1.4.3.4). Catalysed by monoamine oxidase: PAC1_01340.
* L-Noradrenaline => 3,4-Dihydroxymandelaldehyde. L-Noradrenaline + H2O + Oxygen <=> 3,4-Dihydroxymandelaldehyde + Ammonia + Hydrogen peroxide (R02532, EC 1.4.3.4). Catalysed by monoamine oxidase: PAC1_01340.
* L-Normetanephrine => 3-Methoxy-4-hydroxyphenylglycolaldehyde. L-Normetanephrine + H2O + Oxygen <=> 3-Methoxy-4-hydroxyphenylglycolaldehyde + Ammonia + Hydrogen peroxide (R04893, EC 1.4.3.4). Catalysed by monoamine oxidase: PAC1_01340.
* L-Adrenaline => 3,4-Dihydroxymandelaldehyde. L-Adrenaline + H2O + Oxygen <=> 3,4-Dihydroxymandelaldehyde + Methylamine + Hydrogen peroxide (R02919, EC 1.4.3.4). Catalysed by monoamine oxidase: PAC1_01340.
* L-Metanephrine => 3-Methoxy-4-hydroxyphenylglycolaldehyde. L-Metanephrine + H2O + Oxygen <=> 3-Methoxy-4-hydroxyphenylglycolaldehyde + Hydrogen peroxide + Methylamine (R04894, EC 1.4.3.4). Catalysed by monoamine oxidase: PAC1_01340.
* 3,4-Dihydroxyphenylethyleneglycol <=> 3,4-Dihydroxymandelaldehyde. 3,4-Dihydroxyphenylethyleneglycol + NAD+ <=> 3,4-Dihydroxymandelaldehyde + NADH + H+ (R04880, EC 1.1.1.1). Catalysed by alcohol dehydrogenase, propanol-preferring: PAC1_02795.

Name of this pathway: Tyrosine metabolism - Cutibacterium acnes C1
KEGG pathway pacc00350
Class: Metabolism > Amino acid metabolism
